One subsystem of Mada85 (Talon-Jost/SynCom), a genome-scale metabolic model of an organism or community that the file does not name: 24 reactions and 4 genes.

- CoA + 3-Oxoadipyl-CoA => Acetyl-CoA + Succinyl-CoA in the cytosol. Succinyl-CoA:acetyl-CoA C-acyltransferase (EC 2.3.1.9, 2.3.1.16), encoded by gnl_DSMZ_unitig_0_quiver_consensus_1499749_1501008 or gnl_DSMZ_unitig_0_quiver_consensus_2292460_2293506.
- Acetyl-CoA + Propionyl-CoA <=> CoA + 2-Methylacetoacetyl-CoA in the cytosol. acetyl-CoA:propanoyl-CoA 2-C-acetyltransferase (EC 2.3.1.9, 2.3.1.16), encoded by gnl_DSMZ_unitig_0_quiver_consensus_1499749_1501008 or gnl_DSMZ_unitig_0_quiver_consensus_2292460_2293506.
- Acetyl-CoA + Butyryl-CoA <=> CoA + 3-Oxohexanoyl-CoA in the cytosol. butanoyl-CoA:acetyl-CoA C-butanoyltransferase (EC 2.3.1.9, 2.3.1.16), encoded by gnl_DSMZ_unitig_0_quiver_consensus_1499749_1501008 or gnl_DSMZ_unitig_0_quiver_consensus_2292460_2293506.
- Acetyl-CoA + Octanoyl-CoA <=> CoA + 3-Oxodecanoyl-CoA in the cytosol. Octanoyl-CoA:acetyl-CoA C-acyltransferase (EC 2.3.1.9, 2.3.1.16), encoded by gnl_DSMZ_unitig_0_quiver_consensus_1499749_1501008 or gnl_DSMZ_unitig_0_quiver_consensus_2292460_2293506.
- Acetyl-CoA + Myristoyl-CoA <=> CoA + 3-Oxopalmitoyl-CoA in the cytosol. myristoyl-CoA:acetylCoA C-myristoyltransferase (EC 2.3.1.9, 2.3.1.16), encoded by gnl_DSMZ_unitig_0_quiver_consensus_1499749_1501008 or gnl_DSMZ_unitig_0_quiver_consensus_2292460_2293506.
- Acetyl-CoA + Decanoyl-CoA <=> CoA + 3-Oxododecanoyl-CoA in the cytosol. Decanoyl-CoA:acetyl-CoA C-acyltransferase (EC 2.3.1.9, 2.3.1.16), encoded by gnl_DSMZ_unitig_0_quiver_consensus_1499749_1501008 or gnl_DSMZ_unitig_0_quiver_consensus_2292460_2293506.
- Acetyl-CoA + Hexanoyl-CoA <=> CoA + 3-Oxooctanoyl-CoA in the cytosol. Hexanoyl-CoA:acetyl-CoA C-acyltransferase (EC 2.3.1.9, 2.3.1.16), encoded by gnl_DSMZ_unitig_0_quiver_consensus_1499749_1501008 or gnl_DSMZ_unitig_0_quiver_consensus_2292460_2293506.
- CoA + Benzoyl acetyl-CoA <=> H+ + Acetyl-CoA + Benzoyl-CoA in the cytosol. rxn03796 (EC 2.3.1.9, 2.3.1.16), encoded by gnl_DSMZ_unitig_0_quiver_consensus_1499749_1501008 or gnl_DSMZ_unitig_0_quiver_consensus_2292460_2293506.
- Acetyl-CoA + Acyl-CoA <=> CoA + 3-Oxoacyl-CoA in the cytosol. Acyl-CoA:acetyl-CoA C-acyltransferase (EC 2.3.1.9, 2.3.1.16), encoded by gnl_DSMZ_unitig_0_quiver_consensus_1499749_1501008 or gnl_DSMZ_unitig_0_quiver_consensus_2292460_2293506.
- Acetyl-CoA + Lauroyl-CoA <=> CoA + 3-Oxotetradecanoyl-CoA in the cytosol. Lauroyl-CoA:acetyl-CoA C-acyltransferase (EC 2.3.1.9, 2.3.1.16), encoded by gnl_DSMZ_unitig_0_quiver_consensus_1499749_1501008 or gnl_DSMZ_unitig_0_quiver_consensus_2292460_2293506.
- Acetyl-CoA + OPC6-CoA <=> CoA + 3-Oxo-OPC8-CoA in the cytosol. rxn07681 (EC 2.3.1.9, 2.3.1.16), encoded by gnl_DSMZ_unitig_0_quiver_consensus_1499749_1501008 or gnl_DSMZ_unitig_0_quiver_consensus_2292460_2293506.
- Acetyl-CoA + OPC4-CoA <=> CoA + 3-Oxo-OPC6-CoA in the cytosol. rxn07685 (EC 2.3.1.9, 2.3.1.16), encoded by gnl_DSMZ_unitig_0_quiver_consensus_1499749_1501008 or gnl_DSMZ_unitig_0_quiver_consensus_2292460_2293506.
- Acetyl-CoA + (+)-7-Isojasmonic acid CoA <=> CoA + 3-Oxo-OPC4-CoA in the cytosol. rxn07689 (EC 2.3.1.9, 2.3.1.16), encoded by gnl_DSMZ_unitig_0_quiver_consensus_1499749_1501008 or gnl_DSMZ_unitig_0_quiver_consensus_2292460_2293506.
- Acetyl-CoA + (4Z,7Z,10Z,13Z,16Z,19Z)-Docosahexaenoyl-CoA <=> CoA + (6Z,9Z,12Z,15Z,18Z,21Z)-3-Oxotetracosahexa-6,9,12,15,18,21-enoyl-CoA in the cytosol. rxn07727 (EC 2.3.1.9, 2.3.1.16), encoded by gnl_DSMZ_unitig_0_quiver_consensus_1499749_1501008 or gnl_DSMZ_unitig_0_quiver_consensus_2292460_2293506.
- Acetyl-CoA + (4Z,7Z,10Z,13Z,16Z)-Docosapentaenoyl-CoA <=> CoA + (6Z,9Z,12Z,15Z,18Z)-3-Oxotetracosapenta-6,9,12,15,18-enoyl-CoA in the cytosol. rxn07743 (EC 2.3.1.9, 2.3.1.16), encoded by gnl_DSMZ_unitig_0_quiver_consensus_1499749_1501008 or gnl_DSMZ_unitig_0_quiver_consensus_2292460_2293506.
- CoA + 7-Methyl-3-oxo-6-octenoyl-CoA <=> Acetyl-CoA + 5-Methylhex-4-enoyl-CoA in the cytosol. 7-methyl-3-oxo-6-octenoyl-CoA:acetyl-CoA C-acyltransferase (EC 2.3.1.9, 2.3.1.16), encoded by gnl_DSMZ_unitig_0_quiver_consensus_1499749_1501008 or gnl_DSMZ_unitig_0_quiver_consensus_2292460_2293506.
- CoA + 5-Methyl-3-oxo-4-hexenoyl-CoA <=> H+ + Acetyl-CoA + Dimethylacryloyl-CoA in the cytosol. 3-methylcrotonyl-CoA:acetyl-CoA C-acyltransferase (EC 2.3.1.9, 2.3.1.16), encoded by gnl_DSMZ_unitig_0_quiver_consensus_1499749_1501008 or gnl_DSMZ_unitig_0_quiver_consensus_2292460_2293506.
- CoA + 3alpha,7alpha-Dihydroxy-5beta-24-oxocholestanoyl-CoA => Propionyl-CoA + Chenodeoxyglycocholoyl-CoA in the cytosol. acetyl-CoA C-acyltransferase, putative / 3-ketoacyl-CoA thiolase, putative (EC 2.3.1.9, 2.3.1.16), encoded by gnl_DSMZ_unitig_0_quiver_consensus_1499749_1501008 or gnl_DSMZ_unitig_0_quiver_consensus_2292460_2293506.
- CoA + 3-Oxostearoyl-CoA => H+ + Acetyl-CoA + Palmitoyl-CoA in the cytosol. 3-ketoacyl-CoA thiolase (EC 2.3.1.9, 2.3.1.16), encoded by gnl_DSMZ_unitig_0_quiver_consensus_1499749_1501008 or gnl_DSMZ_unitig_0_quiver_consensus_2292460_2293506.
- O2 + Palmitoyl-CoA => H2O2 + (2E)-Hexadecenoyl-CoA in the cytosol. acyl-CoA oxidase (hexadecanoyl-CoA), peroxisomal (EC 1.3.3.6), encoded by gnl_DSMZ_unitig_0_quiver_consensus_1495936_1494068 or gnl_DSMZ_unitig_0_quiver_consensus_2676364_2675207.
- H+ + O2 + strcoa => H2O2 + (2E)-Octadecenoyl-CoA in the cytosol. acyl-CoA oxidase (octadecanoyl-CoA), peroxisomal (EC 1.3.3.6), encoded by gnl_DSMZ_unitig_0_quiver_consensus_1495936_1494068 or gnl_DSMZ_unitig_0_quiver_consensus_2676364_2675207.
- O2 + Myristoyl-CoA => H2O2 + (2E)-Tetradecenoyl-CoA in the cytosol. acyl-CoA oxidase (EC 1.3.3.6), encoded by gnl_DSMZ_unitig_0_quiver_consensus_1495936_1494068 or gnl_DSMZ_unitig_0_quiver_consensus_2676364_2675207.
- O2 + Lauroyl-CoA => H2O2 + (2E)-Dodecenoyl-CoA in the cytosol. acyl-CoA oxidase (dodecanoyl-CoA), peroxisomal (EC 1.3.3.6), encoded by gnl_DSMZ_unitig_0_quiver_consensus_1495936_1494068 or gnl_DSMZ_unitig_0_quiver_consensus_2676364_2675207.
- O2 + Decanoyl-CoA => H2O2 + (2E)-Decenoyl-CoA in the cytosol. acyl-CoA oxidase (decanoyl-CoA), peroxisomal (EC 1.3.3.6), encoded by gnl_DSMZ_unitig_0_quiver_consensus_1495936_1494068 or gnl_DSMZ_unitig_0_quiver_consensus_2676364_2675207.

Subsystem: fatty acid beta-oxidation (peroxisome, yeast)